One subsystem of Path2Models BMID000000141844, a genome-scale metabolic model of Thermovibrio ammonificans (strain DSM 15698 / JCM 12110 / HB-1): 81 reactions and 90 genes.
The model assigns no subsystems; reactions are grouped by the KEGG pathway of their KEGG reaction, so a group may be only a fragment of its pathway. Arrows are two-way because the pipeline did not curate directions.

- pyruvate + ATP <=> H(+) + ADP + phosphoenolpyruvate in the intracellular. ATP:pyruvate 2-O-phosphotransferase (EC 2.7.1.40), encoded by Theam_1279 or Theam_0815 or Theam_0972 or MetaCyc_GI3X_1310_MONOMER. KEGG R00200.
- H(+) + pyruvate + GTP <=> H(+) + GDP(2-) + phosphoenolpyruvate in the intracellular. GTP:pyruvate 2-O-phosphotransferase (EC 2.7.1.40), encoded by Theam_1279 or Theam_0815. KEGG R00430.
- thioredoxin + GDP(2-) <=> thioredoxin disulfide + H2O + dGDP in the intracellular. 2'-Deoxyguanosine 5'-diphosphate:oxidized-thioredoxin 2'-oxidoreductase (EC 1.17.4.1), encoded by Theam_0985 or Theam_1552 or Theam_1554 or MetaCyc_GI3X_1595_MONOMER or MetaCyc_GI3X_1597_MONOMER. KEGG R02019.
- dGDP + ADP <=> ATP + dGMP(2-) in the intracellular. ATP:dGMP phosphotransferase (EC 2.7.4.12, 2.7.4.8), encoded by Theam_1402. KEGG R02090.
- H2O + dGMP(2-) <=> 2'-deoxyguanosine + phosphate in the intracellular. 2'-Deoxyguanosine 5'-monophosphate phosphohydrolase (EC 3.1.3.2, 3.1.3.31, 3.1.3.5, 3.1.3.6, 3.6.1.11), encoded by Theam_1712. KEGG R01968.
- guanine + 2-deoxy-alpha-D-ribose 1-phosphate(2-) <=> 2'-deoxyguanosine + phosphate in the intracellular. Deoxyguanosine:orthophosphate ribosyltransferase (EC 2.4.2.1, 2.4.2.4), encoded by Theam_0624. KEGG R01969.
- H(+) + dGMP(2-) + ADP <=> ATP + 2'-deoxyguanosine in the intracellular. ATP:deoxyguanosine 5'-phosphotransferase (EC 2.7.1.113, 2.7.1.74), encoded by Theam_1712. KEGG R01967.
- H2O + dGTP(3-) <=> H(+) + diphosphate(3-) + dGMP(2-) in the intracellular. 2'-Deoxyguanosine 5'-triphosphate diphosphohydrolase (EC 3.5.4.25, 3.6.1.-, 3.6.1.19, 3.6.1.23, 3.6.1.55, 3.6.1.56), encoded by Theam_0132. KEGG R01855.
- H2O + L-glutamine zwitterion + 5-phosphoribosyl diphosphate <=> diphosphate(3-) + 5-phosphonato-D-ribosylaminium(1-) + L-glutamate in the intracellular. 5-phosphoribosylamine:diphosphate phospho-alpha-D-ribosyltransferase (glutamate-amidating) (EC 2.4.2.14), encoded by Theam_1174 or MetaCyc_GI3X_1198_MONOMER. KEGG R01072.
- H2O + 5'-xanthylate(2-) + ATP + L-glutamine zwitterion <=> 2 H(+) + diphosphate(3-) + GMP(3-) + AMP + L-glutamate in the intracellular. Xanthosine-5'-phosphate:L-glutamine amido-ligase (AMP-forming) (EC 6.3.4.1, 6.3.5.2), encoded by Theam_0171 or MetaCyc_GI3X_177_MONOMER. KEGG R01231.
- H2O + ATP + L-glutamine zwitterion + N(2)-formyl-N(1)-(5-phospho-D-ribosyl)glycinamide(2-) <=> H(+) + 2-(Formamido)-N1-(5-prime-phosphoribosyl)acetamidine + ADP + L-glutamate + phosphate in the intracellular. 5'-Phosphoribosylformylglycinamide:L-glutamine amido-ligase (ADP-forming) (EC 6.3.5.3), encoded by Theam_0720 or Theam_0721 or Theam_1372 or MetaCyc_GI3X_744_MONOMER or MetaCyc_GI3X_743_MONOMER or MetaCyc_GI3X_1410_MONOMER. KEGG R04463.
- H(+) + ATP + 2-(Formamido)-N1-(5-prime-phosphoribosyl)acetamidine <=> H(+) + 5-amino-1-(5-phosphonato-D-ribosyl)imidazol-3-ium + ADP + phosphate in the intracellular. 2-(Formamido)-N1-(5-phosphoribosyl)acetamidine cyclo-ligase (ADP-forming) (EC 6.3.3.1), encoded by Theam_1486 or MetaCyc_GI3X_1527_MONOMER. KEGG R04208.
- 2 H(+) + 5-amino-1-(5-phosphonato-D-ribosyl)imidazole-4-carboxylate <=> CO(2) + 5-amino-1-(5-phosphonato-D-ribosyl)imidazol-3-ium in the intracellular. 1-(5-phospho-D-ribosyl)-5-amino-4-imidazolecarboxylate carboxy-lyase (EC 4.1.1.21), encoded by MetaCyc_GI3X_224_MONOMER. KEGG R04209.
- 2 H(+) + 5-carboxylatoamino-1-(5-O-phosphonato-D-ribosyl)imidazole(3-) + ADP + phosphate <=> ATP + 5-amino-1-(5-phosphonato-D-ribosyl)imidazol-3-ium + bicarbonate in the intracellular. 5-amino-1-(5-phospho-D-ribosyl)imidazole:carbon-dioxide ligase (ADP-forming) (EC 6.3.4.18), encoded by MetaCyc_GI3X_1241_MONOMER. KEGG R07404.
- 2 H(+) + carbamoyl phosphate(2-) + ADP <=> CO(2) + NH4(+) + ATP in the intracellular. ATP:carbamate phosphotransferase (EC 2.7.2.2), no gene assigned. KEGG R00150.
- H(+) + adenine + H2O <=> NH4(+) + hypoxanthine in the intracellular. Adenine aminohydrolase (EC 3.5.4.2), encoded by Theam_1577 or MetaCyc_GI3X_1620_MONOMER. KEGG R01244.
- hypoxanthine + 2-deoxy-alpha-D-ribose 1-phosphate(2-) <=> phosphate + 2'-deoxyinosine in the intracellular. Deoxyinosine:orthophosphate ribosyltransferase (EC 2.4.2.1, 2.4.2.4), encoded by Theam_0624. KEGG R02748.
- H(+) + H2O + 2'-deoxyadenosine <=> NH4(+) + 2'-deoxyinosine in the intracellular. Deoxyadenosine aminohydrolase (EC 3.5.4.17, 3.5.4.4), no gene assigned. KEGG R02556.
- 2 H(+) + diphosphate(3-) + GMP(3-) + AMP <=> NH4(+) + 5'-xanthylate(2-) + ATP in the intracellular. Xanthosine-5'-phosphate:ammonia ligase (AMP-forming) (EC 6.3.4.1, 6.3.5.2), encoded by Theam_0171 or MetaCyc_GI3X_177_MONOMER. KEGG R01230.
- H(+) + H2O + adenosine <=> NH4(+) + inosine in the intracellular. Adenosine aminohydrolase (EC 3.5.4.4), no gene assigned. KEGG R01560.
- inosine + phosphate <=> IMP(2-) + H2O in the intracellular. Inosine 5'-monophosphate phosphohydrolase (EC 3.1.3.1, 3.1.3.31, 3.1.3.5), encoded by Theam_1712. KEGG R01126.
- H(+) + IMP(2-) + L-aspartate(1-) + GTP <=> 2 H(+) + GDP(2-) + N(6)-(1,2-dicarboxylatoethyl)-AMP(4-) + phosphate in the intracellular. IMP:L-aspartate ligase (GDP-forming) (EC 6.3.4.4), encoded by Theam_0179 or MetaCyc_GI3X_185_MONOMER. KEGG R01135.
- AMP + fumarate(2-) <=> N(6)-(1,2-dicarboxylatoethyl)-AMP(4-) in the intracellular. N6-(1,2-dicarboxyethyl)AMP AMP-lyase (fumarate-forming) (EC 4.3.2.2), encoded by Theam_1017 or MetaCyc_GI3X_1040_MONOMER. KEGG R01083.
- H(+) + GMP(3-) + ATP <=> GDP(2-) + ADP in the intracellular. ATP:GMP phosphotransferase (EC 2.7.4.8), encoded by Theam_1402 or MetaCyc_GI3X_1442_MONOMER. KEGG R00332.
- A 3'-phosphopolynucleotide + phosphate <=> GDP(2-) + A 3'-phosphopolynucleotide in the intracellular. polyribonucleotide:phosphate guanylyltransferase (EC 2.7.7.8), encoded by Theam_0246. KEGG R00439.
- A 3'-phosphopolynucleotide + phosphate <=> A 3'-phosphopolynucleotide + ADP in the intracellular. polyribonucleotide:phosphate adenylyltransferase (EC 2.7.7.8), encoded by Theam_0246. KEGG R00437.
- ATP + A 3'-phosphopolynucleotide <=> diphosphate(3-) + A 3'-phosphopolynucleotide in the intracellular. ATP:polynucleotide adenylyltransferase (EC 2.7.7.19, 2.7.7.48, 2.7.7.6), encoded by Theam_0285 or Theam_1403 or Theam_1578 or Theam_1579. KEGG R00435.
- A 3'-phosphopolynucleotide + GTP <=> diphosphate(3-) + A 3'-phosphopolynucleotide in the intracellular. GTP:RNA guanylyltransferase (DNA-directed) (EC 2.7.7.48, 2.7.7.6), encoded by Theam_0285 or Theam_1403 or Theam_1578 or Theam_1579. KEGG R00441.
- diphosphate(3-) + DNA <=> dATP + DNA in the intracellular. Deoxyadenosine 5'-triphosphate:DNA deoxynucleotidyltransferase (DNA-directed) (EC 2.7.7.7), encoded by Theam_0007 or Theam_0411 or Theam_0800 or Theam_0994 or Theam_1502 or Theam_1715. KEGG R00375.
- ATP + dADP <=> dATP + ADP in the intracellular. ATP:dADP phosphotransferase (EC 2.7.4.6), encoded by Theam_0815 or Theam_1279 or MetaCyc_GI3X_838_MONOMER. KEGG R01137.
- pyruvate + dATP <=> H(+) + dADP + phosphoenolpyruvate in the intracellular. dATP:pyruvate 2-O-phosphotransferase (EC 2.7.1.40), encoded by Theam_1279 or Theam_0815. KEGG R01138.
- thioredoxin + ADP <=> thioredoxin disulfide + H2O + dADP in the intracellular. 2'-Deoxyadenosine 5'-diphosphate:oxidized-thioredoxin 2'-oxidoreductase (EC 1.17.4.1), encoded by Theam_0985 or Theam_1552 or Theam_1554 or MetaCyc_GI3X_1595_MONOMER or MetaCyc_GI3X_1008_MONOMER. KEGG R02017.
- dADP + ADP <=> ATP + dAMP in the intracellular. ATP:dAMP phosphotransferase (EC 2.7.4.11, 2.7.4.3), encoded by Theam_0278. KEGG R01547.
- H2O + dAMP <=> 2'-deoxyadenosine + phosphate in the intracellular. 2'-Deoxyadenosine 5'-monophosphate phosphohydrolase (EC 3.1.3.5), encoded by Theam_1712. KEGG R02088.
- adenine + 2-deoxy-alpha-D-ribose 1-phosphate(2-) <=> 2'-deoxyadenosine + phosphate in the intracellular. Deoxyadenosine:orthophosphate ribosyltransferase (EC 2.4.2.1, 2.4.2.4), encoded by Theam_0624. KEGG R02557.
- H(+) + dAMP + ADP <=> ATP + 2'-deoxyadenosine in the intracellular. ATP:deoxyadenosine 5'-phosphotransferase (EC 2.7.1.74, 2.7.1.76), encoded by Theam_1712. KEGG R02089.
- pyruvate + dGTP(3-) <=> H(+) + dGDP + phosphoenolpyruvate in the intracellular. dGTP:pyruvate 2-O-phosphotransferase (EC 2.7.1.40), encoded by Theam_1279 or Theam_0815. KEGG R01858.
- H(+) + ATP + dGDP <=> dGTP(3-) + ADP in the intracellular. ATP:dGDP phosphotransferase (EC 2.7.4.6), encoded by Theam_0815 or Theam_1279 or MetaCyc_GI3X_838_MONOMER. KEGG R01857.
- diphosphate(3-) + DNA <=> dGTP(3-) + DNA in the intracellular. Deoxyguanosine 5'-triphosphate:DNA deoxynucleotidyltransferase (DNA-directed) (EC 2.7.7.7), encoded by Theam_0007 or Theam_0411 or Theam_0800 or Theam_0994 or Theam_1502 or Theam_1715. KEGG R00376.
- adenine + 5-phosphoribosyl diphosphate <=> diphosphate(3-) + AMP in the intracellular. AMP:diphosphate phospho-D-ribosyltransferase (EC 2.4.2.7, 2.4.2.8), encoded by Theam_0610 or MetaCyc_GI3X_629_MONOMER. KEGG R00190.
- hypoxanthine + 5-phosphoribosyl diphosphate <=> diphosphate(3-) + IMP(2-) in the intracellular. IMP:diphosphate phospho-D-ribosyltransferase (EC 2.4.2.8), encoded by Theam_1366 or MetaCyc_GI3X_1403_MONOMER. KEGG R01132.
- H(+) + NADH(2-) + 5'-xanthylate(2-) <=> IMP(2-) + H2O + NAD(+) in the intracellular. IMP:NAD+ oxidoreductase (EC 1.1.1.205), encoded by Theam_0145 or MetaCyc_GI3X_148_MONOMER. KEGG R01130.
- H2O + ITP(3-) <=> H(+) + diphosphate(3-) + IMP(2-) in the intracellular. Inosine 5'-triphosphate pyrophosphohydrolase (EC 3.6.1.-, 3.6.1.19, 3.6.1.8), encoded by Theam_0132 or MetaCyc_GI3X_133_MONOMER. KEGG R00720.
- IMP(2-) + H2O <=> 5-formamido-1-(5-phospho-D-ribosyl)imidazole-4-carboxamide(2-) in the intracellular. IMP 1,2-hydrolase (decyclizing) (EC 2.1.2.3, 3.5.4.10), encoded by Theam_0328 or MetaCyc_GI3X_341_MONOMER. KEGG R01127.
- 10-formyltetrahydrofolate(2-) + 5-amino-1-(5-phospho-D-ribosyl)imidazole-4-carboxamide(2-) <=> 5-formamido-1-(5-phospho-D-ribosyl)imidazole-4-carboxamide(2-) + (6S)-5,6,7,8-tetrahydrofolate in the intracellular. 10-Formyltetrahydrofolate:5'-phosphoribosyl-5-amino-4-imidazolecarboxamide formyltransferase (EC 2.1.2.3), encoded by Theam_0328 or Theam_1211 or Theam_1485 or MetaCyc_GI3X_341_MONOMER. KEGG R04560.
- ATP + 5-amino-1-(5-phospho-D-ribosyl)imidazole-4-carboxamide(2-) + formate <=> 5-formamido-1-(5-phospho-D-ribosyl)imidazole-4-carboxamide(2-) + ADP + phosphate in the intracellular. 5-formaminoimidazole-4-carboxamide-1-beta-D-ribofuranosyl 5'-monophosphate synthetase (EC 6.3.4.-), encoded by Theam_0328. KEGG R06975.
- H(+) + N(2)-formyl-N(1)-(5-phospho-D-ribosyl)glycinamide(2-) + (6S)-5,6,7,8-tetrahydrofolate <=> 10-formyltetrahydrofolate(2-) + N(1)-(5-phospho-D-ribosyl)glycinamide(1-) in the intracellular. 10-Formyltetrahydrofolate:5'-phosphoribosylglycinamide formyltransferase (EC 2.1.2.2), encoded by Theam_1211 or Theam_1485 or Theam_0328 or MetaCyc_GI3X_1526_MONOMER. KEGG R04325.
- H(+) + N(1)-(5-phospho-D-ribosyl)glycinamide(1-) + ADP + phosphate <=> glycine + ATP + 5-phosphonato-D-ribosylaminium(1-) in the intracellular. 5-Phospho-D-ribosylamine:glycine ligase (ADP-forming) (EC 6.3.4.13), encoded by Theam_0942 or MetaCyc_GI3X_965_MONOMER. KEGG R04144.
- hypoxanthine + D-ribose 5-phosphate <=> IMP(2-) + H2O in the intracellular. 5'-Inosinate phosphoribohydrolase (EC 3.2.2.12), encoded by Theam_1366. KEGG R01128.
- 9H-xanthine + 5-phosphoribosyl diphosphate <=> diphosphate(3-) + 5'-xanthylate(2-) in the intracellular. XMP:pyrophosphate phosphoribosyltransferase (EC 2.4.2.22, 2.4.2.8), encoded by Theam_1366. KEGG R02142.
- guanine + 5-phosphoribosyl diphosphate <=> diphosphate(3-) + GMP(3-) in the intracellular. GMP:diphosphate 5-phospho-alpha-D-ribosyltransferase (EC 2.4.2.22, 2.4.2.7, 2.4.2.8), encoded by Theam_1366 or Theam_0610 or MetaCyc_GI3X_1403_MONOMER. KEGG R01229.
- guanosine + phosphate <=> GMP(3-) + H2O in the intracellular. Guanosine 5'-monophosphate phosphohydrolase (EC 3.1.3.1, 3.1.3.2, 3.1.3.25, 3.1.3.31, 3.1.3.5, 3.1.3.6, 3.6.1.11), encoded by Theam_1712. KEGG R01227.
- H2O + GTP <=> H(+) + diphosphate(3-) + GMP(3-) in the intracellular. GTP diphosphohydrolase (diphosphate-forming) (EC 3.5.4.25, 3.6.1.19, 3.6.1.55, 3.6.1.8, 3.6.1.9), encoded by Theam_0132. KEGG R00426.
- H(+) + ATP + sulfate <=> diphosphate(3-) + adenosine 5'-phosphosulfate in the intracellular. ATP:sulfate adenylyltransferase (EC 2.7.7.4), encoded by Theam_0666 or MetaCyc_GI3X_685_MONOMER. KEGG R00529.
- H(+) + 3'-phosphoadenosine-5'-phosphosulfate + ADP <=> adenosine 5'-phosphosulfate + ATP in the intracellular. ATP:adenylylsulfate 3'-phosphotransferase (EC 2.7.1.25), encoded by Theam_0665 or Theam_0663 or MetaCyc_GI3X_684_MONOMER. KEGG R00509.
- H(+) + diphosphate(3-) + 5'-xanthylate(2-) <=> XTP(3-) + H2O in the intracellular. XTP pyrophosphohydrolase (EC 3.6.1.-, 3.6.1.19), encoded by Theam_0132 or MetaCyc_GI3X_133_MONOMER. KEGG R02720.
- dITP + H2O <=> H(+) + diphosphate(3-) + dIMP in the intracellular. 2'-Deoxyinosine-5'-triphosphate pyrophosphohydrolase (EC 3.6.1.-, 3.6.1.19), encoded by Theam_0132 or MetaCyc_GI3X_133_MONOMER. KEGG R03531.
- 5-phosphoribosyl diphosphate + 5-amino-4-imidazolecarboxyamide <=> diphosphate(3-) + 5-amino-1-(5-phospho-D-ribosyl)imidazole-4-carboxamide(2-) in the intracellular. 1-(5'-Phosphoribosyl)-5-amino-4-imidazolecarboxamide:pyrophosphate phosphoribosyltransferase (EC 2.4.2.7), encoded by Theam_0610. KEGG R04378.
- (2S)-2-[5-amino-1-(5-O-phosphonato-beta-D-ribosyl)imidazole-4-carboxamido]succinate <=> 5-amino-1-(5-phospho-D-ribosyl)imidazole-4-carboxamide(2-) + fumarate(2-) in the intracellular. 1-(5'-Phosphoribosyl)-5-amino-4-(N-succinocarboxamide)-imidazole AMP-lyase (EC 4.3.2.2), encoded by Theam_1017 or MetaCyc_GI3X_1040_MONOMER. KEGG R04559.
- H(+) + guanosine 3',5'-bis(diphosphate) + H2O <=> diphosphate(3-) + GDP(2-) in the intracellular. guanosine-3',5'-bis(diphosphate) 3'-diphosphohydrolase (EC 3.1.7.2), encoded by MetaCyc_GI3X_136_MONOMER. KEGG R00336.
- H(+) + GTP + ADP <=> ATP + GDP(2-) in the intracellular. ATP:GDP phosphotransferase (EC 2.7.4.6, 2.7.4.8), encoded by Theam_0815 or Theam_1279 or MetaCyc_GI3X_838_MONOMER. KEGG R00330.
- H(+) + H2O + GTP <=> H(+) + GDP(2-) + phosphate in the intracellular. GTP phosphohydrolase (EC 3.6.1.15, 3.6.1.3, 3.6.1.5, 3.6.5.-, 3.6.5.1, 3.6.5.2, 3.6.5.3, 3.6.5.4, 3.6.5.5, 3.6.5.6, 3.6.5.n1), encoded by MetaCyc_GI3X_711_MONOMER or MetaCyc_GI3X_729_MONOMER. KEGG R00335.
- H2O + 5'-xanthylate(2-) <=> xanthosine + phosphate in the intracellular. Xanthosine 5'-phosphate phosphohydrolase (EC 3.1.3.5), encoded by Theam_1712. KEGG R02719.
- 9H-xanthine + alpha-D-ribose 1-phosphate(2-) <=> xanthosine + phosphate in the intracellular. Xanthosine:orthophosphate ribosyltransferase (EC 2.4.2.-, 2.4.2.1), encoded by Theam_0624 or MetaCyc_GI3X_643_MONOMER. KEGG R02297.
- hypoxanthine + alpha-D-ribose 1-phosphate(2-) <=> inosine + phosphate in the intracellular. inosine:phosphate alpha-D-ribosyltransferase (EC 2.4.2.1, 2.4.2.15, 2.4.2.44), encoded by Theam_0624. KEGG R01863.
- H(+) + AMP + 5-phosphoribosyl diphosphate <=> ATP + D-ribose 5-phosphate in the intracellular. ATP:D-ribose-5-phosphate diphosphotransferase (EC 2.7.6.1), encoded by Theam_0386 or MetaCyc_GI3X_403_MONOMER. KEGG R01049.
- H(+) + (2S)-2-[5-amino-1-(5-O-phosphonato-beta-D-ribosyl)imidazole-4-carboxamido]succinate + ADP + phosphate <=> ATP + L-aspartate(1-) + 5-amino-1-(5-phosphonato-D-ribosyl)imidazole-4-carboxylate in the intracellular. 1-(5-Phosphoribosyl)-5-amino-4-carboxyimidazole:L-aspartate ligase (ADP-forming) (EC 6.3.2.6), encoded by Theam_1173 or MetaCyc_GI3X_1197_MONOMER. KEGG R04591.
- 5-amino-1-(5-phosphonato-D-ribosyl)imidazole-4-carboxylate <=> 5-carboxylatoamino-1-(5-O-phosphonato-D-ribosyl)imidazole(3-) in the intracellular. 5-carboxyamino-1-(5-phospho-D-ribosyl)imidazole carboxymutase (EC 5.4.99.18), encoded by Theam_0218 or MetaCyc_GI3X_224_MONOMER. KEGG R07405.
- ATP + ADP <=> ATP + ADP in the intracellular. ATP:ADP phosphatransferase (EC 2.4.2.12, 2.7.4.6, 3.6.4.10), encoded by Theam_0815 or Theam_1279. KEGG R00124.
- AMP + ATP <=> 2 ADP in the intracellular. ATP:AMP phosphotransferase (EC 2.7.4.3), encoded by Theam_0278 or MetaCyc_GI3X_285_MONOMER or MetaCyc_GI3X_1611_MONOMER. KEGG R00127.
- H(+) + ATP + IDP <=> ITP(3-) + ADP in the intracellular. ATP:IDP phosphotransferase (EC 2.7.4.6), encoded by Theam_0815. KEGG R00722.
- 2 H(+) + guanosine 3',5'-bis(diphosphate) + phosphate <=> H(+) + guanosine 3'-diphosphate 5'-triphosphate + H2O in the intracellular. guanosine 3'-diphosphate 5'-triphosphate 5'-phosphohydrolase (EC 3.6.1.11, 3.6.1.40), encoded by Theam_0449 or Theam_1320 or MetaCyc_GI3X_467_MONOMER. KEGG R03409.
- H(+) + AMP + guanosine 3'-diphosphate 5'-triphosphate <=> ATP + GTP in the intracellular. ATP:GTP 3'-diphosphotransferase (EC 2.7.6.5), encoded by Theam_0135 or MetaCyc_GI3X_136_MONOMER. KEGG R00429.
- dIDP + ATP <=> dITP + ADP in the intracellular. ATP:dIDP phosphotransferase (EC 2.7.4.6), encoded by Theam_0815. KEGG R03530.
- H2O + ATP <=> H(+) + ADP + phosphate in the intracellular. ATP phosphohydrolase (EC 3.6.3.6), encoded by Theam_0620 or MetaCyc_GI3X_1253_MONOMER or MetaCyc_GI3X_1308_MONOMER or MetaCyc_GI3X_1489_MONOMER or MetaCyc_GI3X_639_MONOMER or MetaCyc_GI3X_1402_MONOMER or MetaCyc_GI3X_835_MONOMER. KEGG R00086.
- H(+) + AMP + ADP <=> adenosine + ATP in the intracellular. ATP:adenosine 5'-phosphotransferase (EC 2.7.1.20, 2.7.1.74), encoded by Theam_1712. KEGG R00185.
- adenosine + phosphate <=> AMP + H2O in the intracellular. Adenosine 5'-monophosphate phosphohydrolase (EC 3.1.3.1, 3.1.3.2, 3.1.3.31, 3.1.3.5, 3.1.3.6, 3.6.1.11, 3.6.1.5, 3.6.1.9), encoded by Theam_1712. KEGG R00183.
- adenosine + phosphate <=> adenine + alpha-D-ribose 1-phosphate(2-) in the intracellular. Adenosine:phosphate alpha-D-ribosyltransferase (EC 2.4.2.1, 2.4.2.28), encoded by Theam_0624. KEGG R01561.
- H2O + adenosine <=> adenine + beta-D-ribose in the intracellular. Adenosine ribohydrolase (EC 3.2.2.1, 3.2.2.7, 3.2.2.8), encoded by Theam_0624. KEGG R01245.
- guanine + alpha-D-ribose 1-phosphate(2-) <=> guanosine + phosphate in the intracellular. guanosine:phosphate alpha-D-ribosyltransferase (EC 2.4.2.1, 2.4.2.15), encoded by Theam_0624 or MetaCyc_GI3X_643_MONOMER. KEGG R02147.
- urea + glyoxylate <=> (-)-ureidoglycolate in the intracellular. (S)-ureidoglycolate urea-lyase (glyoxylate-forming) (EC 4.3.2.3), encoded by MetaCyc_GI3X_836_MONOMER. KEGG R00776.

Genes: Theam_1279, Theam_0815, Theam_0972, MetaCyc_GI3X_1310_MONOMER, Theam_0386, MetaCyc_GI3X_403_MONOMER, Theam_0985, Theam_1552, Theam_1554, MetaCyc_GI3X_1595_MONOMER, MetaCyc_GI3X_1597_MONOMER, Theam_1174, MetaCyc_GI3X_1198_MONOMER, Theam_0942, MetaCyc_GI3X_965_MONOMER, Theam_1211, Theam_1485, Theam_0328, MetaCyc_GI3X_1526_MONOMER, Theam_1486, MetaCyc_GI3X_1527_MONOMER, MetaCyc_GI3X_341_MONOMER, Theam_1017, MetaCyc_GI3X_1040_MONOMER, Theam_1173, MetaCyc_GI3X_1197_MONOMER, Theam_0246, Theam_0285, Theam_1403, Theam_1578, Theam_1579, Theam_0007, Theam_0411, Theam_0800, Theam_0994, Theam_1502, Theam_1715, MetaCyc_GI3X_838_MONOMER, MetaCyc_GI3X_1008_MONOMER, Theam_0278, MetaCyc_GI3X_285_MONOMER, MetaCyc_GI3X_1611_MONOMER, Theam_0179, MetaCyc_GI3X_185_MONOMER, Theam_1712, Theam_0610, MetaCyc_GI3X_629_MONOMER, Theam_0624, MetaCyc_GI3X_643_MONOMER, Theam_1577, MetaCyc_GI3X_1620_MONOMER, Theam_0145, MetaCyc_GI3X_148_MONOMER, Theam_0171, MetaCyc_GI3X_177_MONOMER, Theam_1366, MetaCyc_GI3X_1403_MONOMER, Theam_1402, MetaCyc_GI3X_1442_MONOMER, Theam_0449, Theam_1320, MetaCyc_GI3X_467_MONOMER, Theam_0135, MetaCyc_GI3X_136_MONOMER, Theam_0666, MetaCyc_GI3X_685_MONOMER, Theam_0665, Theam_0663, MetaCyc_GI3X_684_MONOMER, Theam_0720, Theam_0721, Theam_1372, MetaCyc_GI3X_744_MONOMER, MetaCyc_GI3X_743_MONOMER, MetaCyc_GI3X_1410_MONOMER, Theam_0132, MetaCyc_GI3X_133_MONOMER, Theam_0620, MetaCyc_GI3X_1253_MONOMER, MetaCyc_GI3X_1308_MONOMER, MetaCyc_GI3X_1489_MONOMER, MetaCyc_GI3X_639_MONOMER, MetaCyc_GI3X_1402_MONOMER, MetaCyc_GI3X_835_MONOMER, Theam_0218, MetaCyc_GI3X_224_MONOMER, MetaCyc_GI3X_836_MONOMER, MetaCyc_GI3X_711_MONOMER, MetaCyc_GI3X_729_MONOMER, MetaCyc_GI3X_1241_MONOMER

Subsystem: Purine metabolism